EMBL GEMs Porphyromonas gingivalis ATCC 33277: Glycolysis / Gluconeogenesis
Organism: Porphyromonas gingivalis ATCC 33277
15 reactions and 15 genes.
The model file names no subsystems; reactions are grouped by the subsystem or pathway that their identifiers have in BiGG, VMH, KEGG or MetaCyc, so a group may be only a fragment of its pathway.

reaction | equation | compartment | EC | gene rule | PMID
Enolase | D-Glycerate 2-phosphate <=> H2O + Phosphoenolpyruvate | cytosol | 4.2.1.11 | eno | -
Pyruvate kinase | ADP + H+ + Phosphoenolpyruvate => ATP + Pyruvate | cytosol | 2.7.1.40 | fabF | -
Glucose-6-phosphate phosphatase | D-Glucose 6-phosphate + H2O => D-Glucose + Phosphate | cytosol | 3.1.3.9 | PGN_RS02220 | -
Glycine-cleavage complex | NAD+ + Dihydrolipolprotein => H+ + NADH + Lipoylprotein | cytosol | 1.8.1.4 | lpdA | -
Glucose-6-phosphate isomerase | D-Glucose 6-phosphate <=> D-Fructose 6-phosphate | cytosol | 5.3.1.9 | PGN_RS05540 | -
Phosphofructokinase (ppi-dependent | D-Fructose 6-phosphate + Diphosphate => D-Fructose 1,6-bisphosphate + H+ + Phosphate | cytosol | 2.7.1.90 | PGN_RS01325 | -
Fructose-bisphosphate aldolase | D-Fructose 1,6-bisphosphate <=> Dihydroxyacetone phosphate + Glyceraldehyde 3-phosphate | cytosol | 4.1.2.13 | PGN_RS08060 | -
Triose-phosphate isomerase | Dihydroxyacetone phosphate <=> Glyceraldehyde 3-phosphate | cytosol | 5.3.1.1 | PGN_RS02060 or tpiA | -
Glyceraldehyde-3-phosphate dehydrogenase | Glyceraldehyde 3-phosphate + NAD+ + Phosphate <=> 3-Phospho-D-glyceroyl phosphate + H+ + NADH | cytosol | 1.2.1.59 | gap | -
Phosphoglycerate kinase | 3-Phospho-D-glycerate + ATP <=> 3-Phospho-D-glyceroyl phosphate + ADP | cytosol | 2.7.2.3 | PGN_RS02060 | -
Fructose-bisphosphatase | D-Fructose 1,6-bisphosphate + H2O => D-Fructose 6-phosphate + Phosphate | cytosol | 3.1.3.11 | WP_012457797.1 | -
Phosphoglycerate mutase | D-Glycerate 2-phosphate <=> 3-Phospho-D-glycerate | cytosol | 5.4.2.12 | gpmA | -
Glycogen phosphorylase | Glycogen + Phosphate => D-Glucose 1-phosphate | cytosol | - | PGN_RS02045 or glgP | -
Glucose-1-phosphate adenylyltransferase | ATP + D-Glucose 1-phosphate + H+ => ADPglucose + Diphosphate | cytosol | 2.7.7.27 | - | -
Glycogen synthase (ADPGlc) | ADPglucose => ADP + Glycogen + H+ | cytosol | 2.4.1.21 | PGN_RS08245 | -

Genes: eno, PGN_RS08060, WP_012457797.1, PGN_RS02220, gap, lpdA, PGN_RS02045, glgP, PGN_RS08245, PGN_RS01325, PGN_RS05540, PGN_RS02060, gpmA, fabF, tpiA